One subsystem of unknown_taxon_SEED_model (freiburgermsu/CommScores), a genome-scale metabolic model of an organism or community that the file does not name: 11 reactions and 23 genes.
The model file names no subsystems; reactions are grouped by the subsystem or pathway that their identifiers have in BiGG, VMH, KEGG or MetaCyc, so a group may be only a fragment of its pathway.

1. Glycerate NAD plus oxidoreductase, EC 1.1.1.60
   NAD + Glycerate <-> NADH + H+ + Tartronate semialdehyde  (cytosol)
   Genes: PAg3_S12_assembly.RAST.CDS.4365 or PAg3_S12_assembly.RAST.CDS.4365_mRNA

2. hydroxypyruvate aldose ketose isomerase, EC 5.3.1.22
   Hydroxypyruvate <-> Tartronate semialdehyde  (cytosol)
   Genes: PAg3_S12_assembly.RAST.CDS.1498 or PAg3_S12_assembly.RAST.CDS.1498_mRNA

3. Glycerate NADP plus oxidoreductase, EC 1.1.1.60
   NADP + Glycerate <-> NADPH + H+ + Tartronate semialdehyde  (cytosol)
   Genes: PAg3_S12_assembly.RAST.CDS.4365 or PAg3_S12_assembly.RAST.CDS.4365_mRNA

4. isocitrate glyoxylate lyase succinate forming, EC 4.1.3.1
   Isocitrate -> Succinate + Glyoxalate  (cytosol)
   Genes: PAg3_S12_assembly.RAST.CDS.852 or PAg3_S12_assembly.RAST.CDS.852_mRNA

5. Glycolate:NAD+ oxidoreductase, EC 1.1.1.26, 1.1.1.29, 1.1.99.14
   NADH + Glyoxalate + H+ -> NAD + Glycolate  (cytosol)
   Genes: PAg3_S12_assembly.RAST.CDS.2285

6. 4 hydroxy 2 oxoglutarate glyoxylate lyase pyruvate forming, EC 4.1.3.16, 4.1.3.42
   4-Hydroxy-2-oxoglutarate <-> Pyruvate + Glyoxalate  (cytosol)
   Genes: PAg3_S12_assembly.RAST.CDS.198 and PAg3_S12_assembly.RAST.CDS.198

7. glycolaldehyde:NAD+ oxidoreductase, EC 1.2.1.21
   H2O + NAD + Glycolaldehyde -> NADH + 2 H+ + Glycolate  (cytosol)
   Genes: PAg3_S12_assembly.RAST.CDS.445

8. hydrogen-peroxide:hydrogen-peroxide oxidoreductase, EC 1.11.1.21, 1.11.1.6
   2 H2O + O2 -> 2 H2O2  (cytosol)
   Genes: (PAg3_S12_assembly.RAST.CDS.662 or PAg3_S12_assembly.RAST.CDS.662_mRNA) or (PAg3_S12_assembly.RAST.CDS.2598 or PAg3_S12_assembly.RAST.CDS.2598_mRNA)

9. 10-Formyltetrahydrofolate amidohydrolase, EC 3.5.1.10
   H2O + 10-Formyltetrahydrofolate -> Formate + H+ + Tetrahydrofolate  (cytosol)
   Genes: PAg3_S12_assembly.RAST.CDS.306 or PAg3_S12_assembly.RAST.CDS.306_mRNA

10. Formate:NAD+ oxidoreductase, EC 1.17.1.9, 1.2.1.2
   NAD + Formate -> NADH + CO2  (cytosol)
   Genes: (PAg3_S12_assembly.RAST.CDS.371 or PAg3_S12_assembly.RAST.CDS.371_mRNA or PAg3_S12_assembly.RAST.CDS.4035 or PAg3_S12_assembly.RAST.CDS.4035_mRNA) and (PAg3_S12_assembly.RAST.CDS.3680 or PAg3_S12_assembly.RAST.CDS.3680_mRNA)

11. 2-Phosphoglycolate phosphohydrolase, EC 3.1.3.18
   H2O + 2-Phosphoglycolate -> Phosphate + Glycolate  (cytosol)
   Genes: PAg3_S12_assembly.RAST.CDS.3492 or PAg3_S12_assembly.RAST.CDS.3492_mRNA

Genes: PAg3_S12_assembly.RAST.CDS.4365, PAg3_S12_assembly.RAST.CDS.4365_mRNA, PAg3_S12_assembly.RAST.CDS.852, PAg3_S12_assembly.RAST.CDS.852_mRNA, PAg3_S12_assembly.RAST.CDS.1498, PAg3_S12_assembly.RAST.CDS.1498_mRNA, PAg3_S12_assembly.RAST.CDS.445, PAg3_S12_assembly.RAST.CDS.2285, PAg3_S12_assembly.RAST.CDS.662, PAg3_S12_assembly.RAST.CDS.662_mRNA, PAg3_S12_assembly.RAST.CDS.2598, PAg3_S12_assembly.RAST.CDS.2598_mRNA, PAg3_S12_assembly.RAST.CDS.198, PAg3_S12_assembly.RAST.CDS.306, PAg3_S12_assembly.RAST.CDS.306_mRNA, PAg3_S12_assembly.RAST.CDS.371, PAg3_S12_assembly.RAST.CDS.371_mRNA, PAg3_S12_assembly.RAST.CDS.4035, PAg3_S12_assembly.RAST.CDS.4035_mRNA, PAg3_S12_assembly.RAST.CDS.3680, PAg3_S12_assembly.RAST.CDS.3680_mRNA, PAg3_S12_assembly.RAST.CDS.3492, PAg3_S12_assembly.RAST.CDS.3492_mRNA

Subsystem: Glyoxylate and dicarboxylate metabolism